One subsystem of Model Exported from COBRA Toolbox (hongzhonglu/yeast_GEM_multi_omics_analysis), a genome-scale metabolic model of Saccharomyces cerevisiae S288C: 5 reactions and 6 genes.

1. chitin synthase
   UDP-N-acetyl-alpha-D-glucosamine -> chitin + H+ + UDP  (cytoplasm)
   Genes: CHS3 [YBR023C] or CHS2 [YBR038W] or CHS1 [YNL192W]

2. phosphoacetylglucosamine mutase
   N-acetyl-D-glucosamine 6-phosphate <-> N-acetyl-alpha-D-glucosamine 1-phosphate  (cytoplasm)
   Genes: PCM1 [YEL058W]

3. phosphoglucosamine mutase
   alpha-D-glucosamine 1-phosphate <-> alpha-D-glucosamine 6-phosphate  (cytoplasm)
   Genes: PCM1 [YEL058W]

4. glucosamine-6-phosphate deaminase
   alpha-D-glucosamine 6-phosphate + H2O -> ammonium + D-fructose 6-phosphate  (cytoplasm)

5. NADH:ferricytochrome-b5 oxidoreductase
   NADH + 2 Ferricytochrome b5 <-> H+ + NAD + 2 Ferrocytochrome b5  (cytoplasm)
   Genes: CBR1 [YIL043C] or PGA3 [YML125C]
   Note: added after new annotation (PR #142)

Subsystem: Amino sugar and nucleotide sugar metabolism